AGORA2 Enterococcus faecium A17 Sv1: Pyruvate metabolism
Organism: Enterococcus faecium A17 Sv1
18 reactions and 19 genes.

1. acetaldehyde dehydrogenase (acetylating) (ACALD), EC 1.2.1.10
   Acetaldehyde + CoA + NAD+ <=> Acetyl-CoA + H+ + NADH  (cytosol)
   Genes: SI3_RS04200

2. Acetyl-CoA:carbon-dioxide ligase (ADP-forming) (ACCOACL), EC 6.4.1.2
   Acetyl-CoA + Carboxybiotin-carboxyl-carrier protein => Holocarboxylase (biotin covalent bound to Lys residue of apoC) + Malonyl-CoA  (cytosol)
   Genes: SI3_RS07475 and SI3_RS07480

3. Pyruvate-flavodoxin oxidoreductase (EC 1.2.7.-) (POR4), EC 1.2.7.1
   Acetyl-CoA + CO2 + Reduced ferredoxin <=> CoA + Oxidized ferredoxin + H+ + Pyruvate  (cytosol)
   Genes: SI3_RS09625

4. D-Lactate Dehydrogenase (LDH_D), EC 1.1.1.28
   D-lactate + NAD+ <=> H+ + NADH + Pyruvate  (cytosol)
   Genes: SI3_RS15385 or SI3_RS11585

5. pyruvate formate lyase (PFL), EC 2.3.1.54
   CoA + Pyruvate => Acetyl-CoA + Formate  (cytosol)
   Genes: SI3_RS11735 or SI3_RS11730

6. phosphotransacetylase (PTAr), EC 2.3.1.8
   Acetyl-CoA + phosphate <=> Acetyl phosphate + CoA  (cytosol)
   Genes: SI3_RS13765

7. acetate kinase (ACKr), EC 2.7.2.1
   Acetate + ATP <=> Acetyl phosphate + ADP  (cytosol)
   Genes: SI3_RS07840

8. pyruvate oxidase (PYROX), EC 1.2.3.3
   H+ + O2 + phosphate + Pyruvate => Acetyl phosphate + CO2 + Hydrogen peroxide  (cytosol)
   Genes: SI3_RS03380

9. alcohol dehydrogenase (glycerol) (ALCD19), EC 1.1.1.1
   D-Glyceraldehyde + H+ + NADH <=> Glycerol + NAD+  (cytosol)
   Genes: SI3_RS04200

10. Dihydroxyacetone phosphotransferase (DHAPT), EC 2.7.1.121
   glycerone + Phosphoenolpyruvate => Dihydroxyacetone phosphate + Pyruvate  (cytosol)
   Genes: SI3_RS04945 or SI3_RS04945 or SI3_RS04955 or SI3_RS04950

11. Methylglyoxal Synthase (MGSA), EC 4.2.3.3
   Dihydroxyacetone phosphate => methylglyoxal + phosphate  (cytosol)
   Genes: SI3_RS08820

12. Lactoylglutathione Lyase (LGTHL), EC 4.4.1.5
   Reduced glutathione + methylglyoxal => (R)-S-lactoylglutathionate(1-)  (cytosol)
   Genes: SI3_RS13380

13. Hydroxyacylglutathione Hydrolase (GLYOX), EC 3.1.2.6
   H2O + (R)-S-lactoylglutathionate(1-) => Reduced glutathione + H+ + D-lactate  (cytosol)
   Genes: SI3_RS11230

14. D-Lactate dehydrogenase irreversible (D_LACD), EC 1.1.2.4, 1.1.2.5
   2 Ferricytochrome c + D-lactate => 2 Ferrocytochrome C + 2 H+ + Pyruvate  (cytosol)
   Genes: SI3_RS11585 or SI3_RS15385

15. D-lactate dehydrogenase (LDH_D2), EC 1.1.2.4
   D-lactate + Ubiquinone-8 => Pyruvate + Ubiquinol-8  (cytosol)
   Genes: SI3_RS15385 or SI3_RS11585

16. L-Lactate dehydrogenase, irreversible (L_LACD)
   2 Ferricytochrome c + L-lactate => 2 Ferrocytochrome C + 2 H+ + Pyruvate  (cytosol)
   Genes: SI3_RS05965 or SI3_RS10645

17. L-Lactate dehydrogenase (ubiquinone) (L_LACD2), EC 1.1.2.3
   L-lactate + Ubiquinone-8 => Pyruvate + Ubiquinol-8  (cytosol)
   Genes: SI3_RS05965 or SI3_RS10645

18. L-Lactate dehydrogenase (menaquinone) (L_LACD3), EC 1.1.2.3
   L-lactate + Menaquinone 8 => Menaquinol 8 + Pyruvate  (cytosol)
   Genes: SI3_RS10645 or SI3_RS05965

Genes: SI3_RS04200, SI3_RS07475, SI3_RS07480, SI3_RS07840, SI3_RS04945, SI3_RS04955, SI3_RS04950, SI3_RS11585, SI3_RS15385, SI3_RS11230, SI3_RS13380, SI3_RS05965, SI3_RS10645, SI3_RS08820, SI3_RS11735, SI3_RS11730, SI3_RS09625, SI3_RS13765, SI3_RS03380